AGORA2 Enterococcus faecalis T14, a genome-scale metabolic model of Enterococcus faecalis T14: subsystems with one or two reactions

Benzoate degradation
1. 4-oxalocrotonate tautomerase (2HMCOXT), EC 5.3.2.6
   2-Hydroxymuconate ⇌ 4-Oxalocrotonate  (cytosol)
   Genes: UCQ_RS16170

Aminobenzoate degradation
1. 4-Nitrophenyl phosphate phosphohydrolase (4NTPPH2), EC 3.1.3.1, 3.1.3.2, 3.1.3.41
   4-nitrophenyl phosphate(2-) + H2O → H+ + phosphate + 4-Hydroxynitrobenzene, p-Nitrophenol  (cytosol)
   Genes: UCQ_RS17005

Ascorbate and aldarate metabolism
1. L-ascorbate 6-phosphate lactonase (ASCBPL), EC 3.1.1.-
   L-ascorbate-6-phosphate + H2O → 3-keto-L-gulonate-6-phosphate + H+  (cytosol)
   Genes: UCQ_RS09185

Beta-alanine metabolism
1. Aspartate 1-Decarboxylase (ASP1DC), EC 4.1.1.11, 4.1.1.15
   L-aspartate + H+ → beta-alanine + CO2  (cytosol)
   Genes: 1158626.3.1731.peg

Nucleotide sugar metabolism
1. Glucose-1-Phosphate Thymidylyltransferase (G1PTT), EC 2.7.7.24
   dTTP + D-Glucose 1-phosphate + H+ → dTDP-glucose(2-) + Diphosphate  (cytosol)
   Genes: UCQ_RS13725
2. DTDPglucose 4, 6-Dehydratase (TDPGDH), EC 4.2.1.46
   dTDP-glucose(2-) → dTDP-4-dehydro-6-deoxy-alpha-D-glucose(2-) + H2O  (cytosol)
   Genes: UCQ_RS13625 or UCQ_RS13715

Heparan sulfate degradation
1. B-galactosidase (Lactulose) (GALASE_LACTL)
   H2O + Lactulose → D-Fructose + D-Galactose  (cytosol)
   Genes: 1158626.3.1725_15.peg

tRNA Charging
1. glutamyl-tRNA reductase (GLUTRR), EC 1.2.1.70
   L-Glutamyl-tRNA(Glu) + H+ + NADPH → L-Glutamate 1-semialdehyde + NADP+ + tRNA (Glu)  (cytosol)
2. Glutamyl-tRNA synthetase (GLUTRS), EC 6.1.1.17
   ATP + L-glutamate + tRNA (Glu) → AMP + L-Glutamyl-tRNA(Glu) + Diphosphate  (cytosol)
   Genes: UCQ_RS04050

Tetrahydrobiopterin metabolism
1. GTP Cyclohydrolase I (GTPCI), EC 3.5.4.16
   GTP + H2O → 7,8-dihydroneopterin 3-triphosphate(4-) + Formate + H+  (cytosol)
   Genes: 1158626.3.2899_1.peg

Miscellaneous
1. Carboxylic Acid Dissociation (H2CO3D), EC 4.2.1.1
   CO2 + H2O ⇌ H+ + Bicarbonate  (cytosol)

Selenoamino acid metabolism
1. Cystathionine Gamma-Lyase (HMR_7137), EC 4.4.1.1
   H2O + selenomethionine ⇌ 2-Oxobutanoate + Methaneselenol + Ammonium  (cytosol)
   Genes: 1158626.3.320.peg
2. Selenophosphate Synthase (SELNPS), EC 2.7.9.3
   ATP + H2O + Selenide → AMP + phosphate + Selenophosphate  (cytosol)
   Genes: UCQ_RS15050

Biosynthesis of siderophore group nonribosomal peptides
1. isochorismatase (ICHORT), EC 3.3.2.1
   H2O + Isochorismate → 2,3-Dihydro-2,3-dihydroxybenzoate + Pyruvate  (cytosol)
   Genes: UCQ_RS17555

Unassigned
1. Oxaloacetate Decarboxylase (OAADC), EC 1.1.1.38, 1.1.1.40, 4.1.1.-, 4.1.1.3
   H+ + Oxaloacetate → CO2 + Pyruvate  (cytosol)
   Genes: UCQ_RS03730 or UCQ_RS03770 or UCQ_RS03765 or UCQ_RS03725
2. ATP:(R)-Glycerate 3-Phosphotransferase Ec:2.7.1.31 (r0339)
   ATP + D-glycerate → 3-Phospho-D-glycerate + ADP + H+  (cytosol)
   Genes: UCQ_RS15410

Oxidative phosphorylation
1. Inorganic Diphosphatase (PPA), EC 3.6.1.1
   H2O + Diphosphate → H+ + 2 phosphate  (cytosol)
   Genes: UCQ_RS11320

Lipoate metabolism
1. RE1944 (RE1944C), EC 2.3.1.65
   ATP + Lipoate ⇌ lipoyl-AMP(1-) + Diphosphate  (cytosol)
   Genes: UCQ_RS15875 or UCQ_RS06805

Lipopolysaccharide biosynthesis
1. dTDP-4-dehydrorhamnose reductase, reversible (TDPDRRr), EC 1.1.1.133
   dTDP-4-dehydro-6-deoxy-L-mannose(2-) + H+ + NADPH ⇌ dTDP-L-rhamnose + NADP+  (cytosol)
   Genes: UCQ_RS13710

Others
1. Peptide-methionine thioredoxin-disulfide S-oxidoreductase (TRDOXOX)
   H2O + Peptide-L-methionine + Oxidized thioredoxin ⇌ Peptide-L-methionine (R)-S-oxide + Reduced thioredoxin  (cytosol)
   Genes: UCQ_RS17895

Sulfur metabolism
1. Thioredoxin reductase (EC 1.8.1.9) (TRDRr)
   H+ + NADPH + Oxidized thioredoxin ⇌ NADP+ + Reduced thioredoxin  (cytosol)
   Genes: UCQ_RS10330 or UCQ_RS16370